AGORA 1.03 Bacteroides coprocola M16, DSM 17136: Phenylalanine metabolism
Organism: Bacteroides coprocola M16, DSM 17136
11 reactions and 10 genes.

1. 3-deoxy-D-arabino-heptulosonate 7-phosphate synthetase (DDPA), EC 2.5.1.54
   D-Erythrose 4-phosphate + Water + Phosphoenolpyruvate => 2-Dehydro-3-deoxy-D-arabino-heptonate 7-phosphate + hydrogenphosphate  (cytosol)
   Genes: 470145.6.peg.3464

2. 3-dehydroquinate synthase (DHQS), EC 4.2.3.4
   2-Dehydro-3-deoxy-D-arabino-heptonate 7-phosphate => 3-Dehydroquinate + hydrogenphosphate  (cytosol)
   Genes: 470145.6.peg.3170

3. 3-dehydroquinate dehydratase, irreversible (DHQTi), EC 4.2.1.10
   3-Dehydroquinate => 3-Dehydroshikimate + Water  (cytosol)
   Genes: 470145.6.peg.630

4. shikimate dehydrogenase (SHK3Dr), EC 1.1.1.25, 1.1.1.282
   3-Dehydroshikimate + proton + Nicotinamide adenine dinucleotide phosphate - reduced <=> Nicotinamide adenine dinucleotide phosphate + Shikimate  (cytosol)
   Genes: 470145.6.peg.30

5. shikimate kinase (SHKK), EC 2.7.1.71
   ATP + Shikimate => ADP + proton + Shikimate 5-phosphate  (cytosol)
   Genes: 470145.6.peg.1710

6. 3-phosphoshikimate 1-carboxyvinyltransferase (PSCVT), EC 2.5.1.19
   Phosphoenolpyruvate + Shikimate 5-phosphate <=> 5-O-(1-Carboxyvinyl)-3-phosphoshikimate + hydrogenphosphate  (cytosol)
   Genes: 470145.6.peg.2768

7. chorismate synthase (CHORS), EC 4.2.3.5
   5-O-(1-Carboxyvinyl)-3-phosphoshikimate => chorismate + hydrogenphosphate  (cytosol)
   Genes: 470145.6.peg.35

8. chorismate mutase (CHORM), EC 5.4.99.5
   chorismate => Prephenate  (cytosol)
   Genes: 470145.6.peg.3464

9. L-arogenate:2-oxoglutarate aminotransferase (LARGNAT)
   L-Arogenate + Oxaloacetate <=> L-aspartate(1-) + Prephenate  (cytosol)
   Genes: 470145.6.peg.3463

10. prephenate dehydratase (PPNDH), EC 4.2.1.51, 4.2.1.91
   proton + Prephenate => carbon dioxide + Water + keto-phenylpyruvate  (cytosol)
   Genes: 470145.6.peg.3462

11. Phenylalanine Transaminase (PHETA1), EC 2.6.1.1, 2.6.1.5, 2.6.1.57
   2-Oxoglutarate + L-phenylalanine <=> L-glutamate(1-) + keto-phenylpyruvate  (cytosol)
   Genes: 470145.6.peg.2108

Genes: 470145.6.peg.3464, 470145.6.peg.35, 470145.6.peg.3170, 470145.6.peg.630, 470145.6.peg.3463, 470145.6.peg.2108, 470145.6.peg.3462, 470145.6.peg.2768, 470145.6.peg.30, 470145.6.peg.1710